One subsystem of eco_Lim_v1 (matthewmoore1/Limonene-Project), a genome-scale metabolic model of Escherichia coli str. K-12 substr. MG1655: 14 reactions and 22 genes.
The model file names no subsystems; reactions are grouped by the subsystem or pathway that their identifiers have in BiGG, VMH, KEGG or MetaCyc, so a group may be only a fragment of its pathway.

reaction | equation | compartment | EC | gene rule | PMID
fumarate reductase | 2-Demethylmenaquinol 8 + Fumarate → 2-Demethylmenaquinone 8 + Succinate | cytoplasm | 1.3.99.1 | frdD and frdC and frdB and frdA | -
succinyl-CoA synthetase (ADP-forming) | ATP + CoA + Succinate ⇌ ADP + Phosphate + Succinyl-CoA | cytoplasm | 6.2.1.5 | sucC and sucD | -
fumarase | Fumarate + H2O ⇌ L-Malate | cytoplasm | 4.2.1.2 | fumA or fumB or fumC | -
malate dehydrogenase | L-Malate + NAD+ ⇌ H+ + NADH + Oxaloacetate | cytoplasm | 1.1.1.299, 1.1.1.37 | mdh | -
citrate synthase | Acetyl-CoA + H2O + Oxaloacetate → Citrate + CoA + H+ | cytoplasm | 2.3.3.1, 2.3.3.16, 2.3.3.3 | gltA | -
aconitase (half-reaction A, Citrate hydro-lyase) | Citrate ⇌ cis-Aconitate + H2O | cytoplasm | 4.2.1.3 | acnB or acnA | -
aconitase (half-reaction B, Isocitrate hydro-lyase) | cis-Aconitate + H2O ⇌ Isocitrate | cytoplasm | 4.2.1.3 | acnB or acnA | -
isocitrate dehydrogenase (NADP) | Isocitrate + NADP+ ⇌ 2-Oxoglutarate + CO2 + NADPH | cytoplasm | 1.1.1.42 | icd | -
2-Oxogluterate dehydrogenase | 2-Oxoglutarate + CoA + NAD+ → CO2 + NADH + Succinyl-CoA | cytoplasm | 1.2.1.52, 1.2.4.2, 1.8.1.4 | lpd and sucA and sucB | -
Citrate lyase | Citrate → Acetate + Oxaloacetate | cytoplasm | 4.1.3.6 | (citF and citE and citD) and citX | -
malate oxidase | L-Malate + O2 ⇌ Hydrogen peroxide + Oxaloacetate | cytoplasm | 1.1.5.4 | - | -
Malate dehydrogenase (ubiquinone 8 as acceptor) | L-Malate + Ubiquinone-8 → Oxaloacetate + Ubiquinol-8 | cytoplasm | - | mqo | -
Malate dehydrogenase (menaquinone 8 as acceptor) | L-Malate + Menaquinone 8 → Menaquinol 8 + Oxaloacetate | cytoplasm | - | mqo | -
fumarate reductase | Fumarate + Menaquinol 8 → Menaquinone 8 + Succinate | cytoplasm | - | frdD and frdC and frdB and frdA | -

Genes: acnB, acnA, lpd, sucA, sucB, citF, citE, citD, citX, gltA, frdD, frdC, frdB, frdA, fumA, fumB, fumC, icd, mdh, mqo, sucC, sucD

Subsystem: Citric Acid Cycle